# Streptomycin biosynthesis - Acidipropionibacterium acidipropionici CGMCC 1.2230
KEGG pathway aaci00521
Organism: Acidipropionibacterium acidipropionici CGMCC 1.2230 (Prokaryotes > Bacteria > Actinomycetota > Acidipropionibacterium)
Genes are placed on KEGG's reference pathway by orthology. The organism may not use every step.
Class: Metabolism > Biosynthesis of other secondary metabolites

Streptomycin is an aminocyclitol-aminoglycoside antibiotic produced by Streptomyces griseus. Streptomycin consists of aminocyclitol (streptidine), 6-deoxyhexose (streptose), and N-methyl-L-glucosamine moieties, which are formed by independent biosynthetic pathways. All of the moieties are derived from D-glucose. The streptidine moiety is synthesized via myo-inositol, which is then oxidized at C-1 and transaminated to give scyllo-inosamine. After phosphorylation, the compound is transamidinated by arginine. The same procedure is repeated at the C-3 position. The streptose moiety is made from D-glucose via a dTDP-glucose pathway. The exact biosynthetic route for the N-methyl-L-glucosamine moiety is unknown, though the biosynthetic gene cluster have been proposed.

dTDP-L-Rha biosynthesis, Glc-1P => dTDP-L-Rha (module M00793, complete in this genome):
(1) D-Glucose 1-phosphate => dTDP-glucose. dTTP + D-Glucose 1-phosphate <=> Diphosphate + dTDP-glucose (R02328, EC 2.7.7.24). Catalysed by glucose-1-phosphate thymidylyltransferase: ASQ49_01950, ASQ49_08745.
(2) dTDP-glucose => dTDP-4-oxo-6-deoxy-D-glucose. dTDP-glucose <=> dTDP-4-oxo-6-deoxy-D-glucose + H2O (R06513, EC 4.2.1.46). Catalysed by dTDP-glucose 4,6-dehydratase: ASQ49_01955.
(3) dTDP-4-oxo-6-deoxy-D-glucose <=> dTDP-4-dehydro-beta-L-rhamnose (R06514, EC 5.1.3.13). Catalysed by dTDP-4-dehydrorhamnose 3,5-epimerase/reductase: ASQ49_01960.
(4) dTDP-4-dehydro-beta-L-rhamnose => dTDP-L-rhamnose. dTDP-L-rhamnose + NADP+ <=> dTDP-4-dehydro-beta-L-rhamnose + NADPH + H+ (R02777, EC 1.1.1.133). Catalysed by dTDP-4-dehydrorhamnose 3,5-epimerase/reductase: ASQ49_01960.

Further reactions:
- D-Glucose 1-phosphate <=> D-Glucose 6-phosphate (R08639, EC 5.4.2.2). Catalysed by phosphoglucomutase: ASQ49_12280.
- myo-Inositol => 2,4,6/3,5-Pentahydroxycyclohexanone. myo-Inositol + NAD+ <=> 2,4,6/3,5-Pentahydroxycyclohexanone + NADH + H+ (R01183, EC 1.1.1.18). Catalysed by myo-inositol 2-dehydrogenase / D-chiro-inositol 1-dehydrogenase: ASQ49_00205, ASQ49_05175, ASQ49_05205.
- D-Glucose => D-Glucose 6-phosphate. ATP + D-Glucose <=> ADP + D-Glucose 6-phosphate (R00299, EC 2.7.1.2). Catalysed by glucokinase: ASQ49_14985.

Compounds on the reference map, across all species:
D-Glucose; D-Glucose 6-phosphate; D-Glucose 1-phosphate; myo-Inositol; Streptomycin; dTDP-4-dehydro-beta-L-rhamnose; 2,4,6/3,5-Pentahydroxycyclohexanone; dTDP-glucose; Streptidine 6-phosphate; Streptomycin 6-phosphate; 1-Amino-1-deoxy-scyllo-inositol; Dihydrostreptomycin 6-phosphate; 1-Amino-1-deoxy-scyllo-inositol 4-phosphate; 1-Guanidino-1-deoxy-scyllo-inositol 4-phosphate; 1D-1-Guanidino-3-amino-1,3-dideoxy-scyllo-inositol; dTDP-L-rhamnose; dTDP-L-dihydrostreptose; 1D-myo-Inositol 3-phosphate; 1-Guanidino-1-deoxy-scyllo-inositol; 1D-1-Guanidino-1-deoxy-3-dehydro-scyllo-inositol; O-(1->4)-alpha-L-Dihydrostreptosyl-streptidine 6-phosphate; NDP-N-methyl-L-glucosamine; N1-Amidinostreptamine 6-phosphate; dTDP-4-oxo-6-deoxy-D-glucose

Modules complete in this genome:
- dTDP-L-Rha biosynthesis, Glc-1P => dTDP-L-Rha (M00793)

Related pathways:
- Polyketide sugar unit biosynthesis
